Lysine metabolism in Bacillus thuringiensis serovar thuringiensis str T01001
Subsystem of AGORA2 Bacillus thuringiensis serovar thuringiensis str T01001, a genome-scale metabolic model of Bacillus thuringiensis serovar thuringiensis str T01001, version 2.01. It holds 10 reactions and 15 genes.

reaction | equation | compartment | EC | gene rule | PMID
3-aminobutyryl-CoA ammonia-lyase | L-3-Aminobutyryl-CoA + H+ => crotonoyl-CoA(4-) + Ammonium | cytosol | 4.3.1.14 | g.2101.peg.2992 | -
4-hydroxy-tetrahydrodipicolinate synthase | L-Aspartate 4-semialdehyde + Pyruvate <=> 4-hydroxy-tetrahydrodipicolinate + H2O + H+ | cytosol | - | 527025.3.1866.peg or 527025.3.5414.peg | -
4-hydroxy-tetrahydrodipicolinate reductase | 4-hydroxy-tetrahydrodipicolinate + H+ + NADH <=> H2O + NAD+ + 2,3,4,5-Tetrahydrodipicolinate | cytosol | - | 527025.3.3181.peg | -
L,L-diaminopimelate aminotransferase (irreversible) | L-glutamate + H2O + H+ + 2,3,4,5-Tetrahydrodipicolinate => LL-2,6-Diaminoheptanedioate + 2-Oxoglutarate | cytosol | - | 527025.3.5713.peg | -
Acetyl-L,L-diaminopimelate aminotransferase | 2-Oxoglutarate + N6-Acetyl-LL-2,6-diaminoheptanedioate <=> N Acetyl L 2 amino 6 oxopimelate + L-glutamate | cytosol | 2.6.1.- | 527025.3.5714.peg | -
Lysine biosynthesis AAA pathway 2/AcetylCoA to Lysine | N2-Acetyl-L-aminoadipyl-delta-phosphate + NADPH => N2-Acetyl-L-aminoadipate semialdehyde + NADP+ + phosphate | cytosol | - | g.2101.peg.3432 or g.2101.peg.4059 | -
N-acetyl-L,L-diaminopimelate deacetylase irreversible | H2O + N6-Acetyl-LL-2,6-diaminoheptanedioate => LL-2,6-Diaminoheptanedioate + Acetate | cytosol | - | 527025.3.244_17.peg | -
diaminopimelate decarboxylase | meso-2,6-Diaminoheptanedioate + H+ => CO2 + L-lysine | cytosol | 4.1.1.20 | 527025.3.3937_22.peg or 527025.3.4309_21.peg or 527025.3.4732_21.peg | -
Lysine 2,3-aminomutase (EC 5.4.3.2) | L-lysine <=> (3S)-3,6-Diaminohexanoate | cytosol | 5.4.3.2 | g.2101.peg.3487 | -
lysine decarboxylase | H+ + L-lysine => 1,5-Diaminopentane + CO2 | cytosol | 4.1.1.18 | g.2101.peg.490 or g.2101.peg.5118 | -